# Carbon metabolism - Gloeocapsa sp. PCC 7428
KEGG pathway glp01200
Organism: Gloeocapsa sp. PCC 7428 (Prokaryotes > Bacteria > Cyanobacteriota > Gloeocapsa)
The steps and any description are KEGG's general ones. This genome's genes are matched to them by orthology.
Class: Pathway map

Carbon metabolism is the most basic aspect of life. This map presents an overall view of central carbon metabolism, where the number of carbons is shown for each compound denoted by a circle, excluding a cofactor (CoA, CoM, THF, or THMPT) that is replaced by an asterisk. The map contains carbon utilization pathways of glycolysis (map00010), pentose phosphate pathway (map00030), and citrate cycle (map00020), and six known carbon fixation pathways (map00710 and map00720) as well as some pathways of methane metabolism (map00680). The six carbon fixation pathways are: (1) reductive pentose phosphate cycle (Calvin cycle) in plants and cyanobacteria that perform oxygenic photosynthesis, (2) reductive citrate cycle in photosynthetic green sulfur bacteria and some chemolithoautotrophs, (3) 3-hydroxypropionate bi-cycle in photosynthetic green nonsulfur bacteria, two variants of 4-hydroxybutyrate pathways in Crenarchaeota called (4) hydroxypropionate-hydroxybutyrate cycle and (5) dicarboxylate-hydroxybutyrate cycle, and (6) reductive acetyl-CoA pathway in methanogenic bacteria.

## Reductive pentose phosphate cycle (Calvin cycle) (module M00165, complete in this genome)
Step 1: CO2 + D-Ribulose 1,5-bisphosphate => 3-Phospho-D-glycerate. D-Ribulose 1,5-bisphosphate + CO2 + H2O <=> 2 3-Phospho-D-glycerate (R00024, EC 4.1.1.39). Catalysed by ribulose-bisphosphate carboxylase large chain: Glo7428_1042; ribulose-bisphosphate carboxylase small chain: Glo7428_1044.
Step 2: 3-Phospho-D-glycerate <=> 3-Phospho-D-glyceroyl phosphate. ATP + 3-Phospho-D-glycerate <=> ADP + 3-Phospho-D-glyceroyl phosphate (R01512, EC 2.7.2.3). Catalysed by phosphoglycerate kinase: Glo7428_4554.
Step 3: 3-Phospho-D-glyceroyl phosphate <=> D-Glyceraldehyde 3-phosphate. D-Glyceraldehyde 3-phosphate + Orthophosphate + NAD+ <=> 3-Phospho-D-glyceroyl phosphate + NADH + H+ (R01061, EC 1.2.1.12, 1.2.1.59). Catalysed by glyceraldehyde 3-phosphate dehydrogenase (phosphorylating): Glo7428_0386; glyceraldehyde-3-phosphate dehydrogenase (NAD(P)+) (phosphorylating): Glo7428_3592. Alternatively: D-Glyceraldehyde 3-phosphate + Orthophosphate + NADP+ <=> 3-Phospho-D-glyceroyl phosphate + NADPH + H+ (R01063, EC 1.2.1.59). Catalysed by glyceraldehyde-3-phosphate dehydrogenase (NAD(P)+) (phosphorylating): Glo7428_3592.
Step 4: D-Glyceraldehyde 3-phosphate <=> Glycerone phosphate (R01015, EC 5.3.1.1). Catalysed by triosephosphate isomerase (TIM): Glo7428_2243.
Step 5: D-Glyceraldehyde 3-phosphate + Glycerone phosphate <=> D-Fructose 1,6-bisphosphate. D-Fructose 1,6-bisphosphate <=> Glycerone phosphate + D-Glyceraldehyde 3-phosphate (R01068, EC 4.1.2.13). Catalysed by fructose-bisphosphate aldolase, class I: Glo7428_4904; fructose-bisphosphate aldolase, class II: Glo7428_1625; fructose-bisphosphate aldolase, class I: Glo7428_2157.
Step 6: D-Fructose 1,6-bisphosphate => D-Fructose 6-phosphate. D-Fructose 1,6-bisphosphate + H2O <=> D-Fructose 6-phosphate + Orthophosphate (R00762, EC 3.1.3.11). Catalysed by fructose-1,6-bisphosphatase I: Glo7428_1633; fructose-1,6-bisphosphatase II / sedoheptulose-1,7-bisphosphatase: Glo7428_3245.
Step 7: D-Fructose 6-phosphate + D-Glyceraldehyde 3-phosphate <=> D-Erythrose 4-phosphate + D-Xylulose 5-phosphate (R01067, EC 2.2.1.1). Catalysed by transketolase: Glo7428_1373.
Step 8: D-Erythrose 4-phosphate + Glycerone phosphate => Sedoheptulose 1,7-bisphosphate. Sedoheptulose 1,7-bisphosphate <=> Glycerone phosphate + D-Erythrose 4-phosphate (R01829, EC 4.1.2.13). Catalysed by fructose-bisphosphate aldolase, class I: Glo7428_4904; fructose-bisphosphate aldolase, class II: Glo7428_1625; fructose-bisphosphate aldolase, class I: Glo7428_2157.
Step 9: From the product of step 7: D-Erythrose 4-phosphate + D-Fructose 6-phosphate <=> Sedoheptulose 7-phosphate + D-Glyceraldehyde 3-phosphate. Sedoheptulose 7-phosphate + D-Glyceraldehyde 3-phosphate <=> D-Erythrose 4-phosphate + D-Fructose 6-phosphate (R08575, EC 2.2.1.2). Catalysed by transaldolase: Glo7428_1632, Glo7428_4763.
Step 10: From the product of step 8: Sedoheptulose 1,7-bisphosphate => Sedoheptulose 7-phosphate. Sedoheptulose 1,7-bisphosphate + H2O <=> Sedoheptulose 7-phosphate + Orthophosphate (R01845, EC 3.1.3.11, 3.1.3.37). Catalysed by fructose-1,6-bisphosphatase II / sedoheptulose-1,7-bisphosphatase: Glo7428_3245.
Step 11: Sedoheptulose 7-phosphate + D-Glyceraldehyde 3-phosphate <=> D-Ribose 5-phosphate + D-Xylulose 5-phosphate (R01641, EC 2.2.1.1). Catalysed by transketolase: Glo7428_1373.
Step 12: D-Ribose 5-phosphate <=> D-Ribulose 5-phosphate (R01056, EC 5.3.1.6). Catalysed by ribose 5-phosphate isomerase A: Glo7428_4711.
Step 13: From the product of step 11: D-Xylulose 5-phosphate <=> D-Ribulose 5-phosphate. D-Ribulose 5-phosphate <=> D-Xylulose 5-phosphate (R01529, EC 5.1.3.1). Catalysed by ribulose-phosphate 3-epimerase: Glo7428_2727.
Step 14: D-Ribulose 5-phosphate => D-Ribulose 1,5-bisphosphate. ATP + D-Ribulose 5-phosphate <=> ADP + D-Ribulose 1,5-bisphosphate (R01523, EC 2.7.1.19). Catalysed by phosphoribulokinase: Glo7428_2824, Glo7428_3297.

## Pentose phosphate pathway (Pentose phosphate cycle) (module M00004, complete in this genome)
Step 1: beta-D-Glucose 6-phosphate => D-Glucono-1,5-lactone 6-phosphate. beta-D-Glucose 6-phosphate + NADP+ <=> D-Glucono-1,5-lactone 6-phosphate + NADPH + H+ (R02736, EC 1.1.1.363, 1.1.1.49). Catalysed by glucose-6-phosphate 1-dehydrogenase: Glo7428_1631. Alternatively: beta-D-Glucose 6-phosphate + NAD+ <=> D-Glucono-1,5-lactone 6-phosphate + NADH + H+ (R10907, EC 1.1.1.363). Catalysed by glucose-6-phosphate 1-dehydrogenase: Glo7428_1631.
Step 2: D-Glucono-1,5-lactone 6-phosphate => 6-Phospho-D-gluconate. D-Glucono-1,5-lactone 6-phosphate + H2O <=> 6-Phospho-D-gluconate (R02035, EC 3.1.1.31). Catalysed by 6-phosphogluconolactonase: Glo7428_1602.
Step 3: 6-Phospho-D-gluconate => D-Ribulose 5-phosphate. 6-Phospho-D-gluconate + NADP+ <=> D-Ribulose 5-phosphate + CO2 + NADPH + H+ (R01528, EC 1.1.1.44). Catalysed by 6-phosphogluconate dehydrogenase: Glo7428_0121. Alternatively: 6-Phospho-D-gluconate + NAD+ <=> D-Ribulose 5-phosphate + CO2 + NADH + H+ (R10221, EC 1.1.1.343). Catalysed by 6-phosphogluconate dehydrogenase: Glo7428_0121.
Step 4: D-Ribulose 5-phosphate <=> D-Xylulose 5-phosphate. Reaction R01529 (Glo7428_2727), as in step 13 of module M00165.
Step 5: From the product of step 3: D-Ribulose 5-phosphate <=> D-Ribose 5-phosphate. Reaction R01056 (Glo7428_4711), as in step 12 of module M00165.
Step 6: D-Ribose 5-phosphate + D-Xylulose 5-phosphate <=> Sedoheptulose 7-phosphate + D-Glyceraldehyde 3-phosphate. Reaction R01641 (Glo7428_1373), as in step 11 of module M00165.
Step 7: Sedoheptulose 7-phosphate + D-Glyceraldehyde 3-phosphate <=> D-Erythrose 4-phosphate + D-Fructose 6-phosphate. Reaction R08575 (Glo7428_1632, Glo7428_4763), as in step 9 of module M00165.
Step 8: D-Erythrose 4-phosphate + D-Xylulose 5-phosphate <=> D-Fructose 6-phosphate + D-Glyceraldehyde 3-phosphate. Reaction R01067 (Glo7428_1373), as in step 7 of module M00165.
Step 9: D-Fructose 6-phosphate <=> alpha-D-Glucose 6-phosphate. alpha-D-Glucose 6-phosphate <=> D-Fructose 6-phosphate (R13199, EC 5.3.1.9). Catalysed by glucose-6-phosphate isomerase: Glo7428_4267.
Step 10: alpha-D-Glucose 6-phosphate <=> beta-D-Glucose 6-phosphate (R02739, EC 5.3.1.9). Catalysed by glucose-6-phosphate isomerase: Glo7428_4267.

## Glycolysis (Embden-Meyerhof pathway), glucose => pyruvate (module M00001, complete in this genome)
Step 1: alpha-D-Glucose => alpha-D-Glucose 6-phosphate. ATP + alpha-D-Glucose <=> ADP + alpha-D-Glucose 6-phosphate (R01786, EC 2.7.1.2). Catalysed by glucokinase: Glo7428_4123; glucokinase: Glo7428_0808.
Step 2: alpha-D-Glucose 6-phosphate <=> D-Fructose 6-phosphate. Reaction R13199 (Glo7428_4267), as in step 9 of module M00004.
Step 3: D-Fructose 6-phosphate => D-Fructose 1,6-bisphosphate. ATP + D-Fructose 6-phosphate <=> ADP + D-Fructose 1,6-bisphosphate (R00756, EC 2.7.1.11). Catalysed by ATP-dependent phosphofructokinase / diphosphate-dependent phosphofructokinase: Glo7428_0421, Glo7428_4039.
Step 4: D-Fructose 1,6-bisphosphate <=> Glycerone phosphate + D-Glyceraldehyde 3-phosphate. Reaction R01068 (Glo7428_4904, Glo7428_1625, Glo7428_2157), as in step 5 of module M00165.
Step 5: Glycerone phosphate <=> D-Glyceraldehyde 3-phosphate. Reaction R01015 (Glo7428_2243), as in step 4 of module M00165.
Step 6: D-Glyceraldehyde 3-phosphate <=> 3-Phospho-D-glyceroyl phosphate. Reaction R01061 (Glo7428_0386, Glo7428_3592), as in step 3 of module M00165. Alternatively: Reaction R01063 (Glo7428_3592), as in step 3 of module M00165.
Step 7: 3-Phospho-D-glyceroyl phosphate <=> 3-Phospho-D-glycerate. Reaction R01512 (Glo7428_4554), as in step 2 of module M00165.
Step 8: 3-Phospho-D-glycerate <=> 2-Phospho-D-glycerate. 2-Phospho-D-glycerate <=> 3-Phospho-D-glycerate (R01518, EC 5.4.2.12). Catalysed by 2,3-bisphosphoglycerate-independent phosphoglycerate mutase: Glo7428_0953.
Step 9: 2-Phospho-D-glycerate <=> Phosphoenolpyruvate. 2-Phospho-D-glycerate <=> Phosphoenolpyruvate + H2O (R00658, EC 4.2.1.11). Catalysed by enolase 1/2/3: Glo7428_2873.
Step 10: Phosphoenolpyruvate => Pyruvate. ATP + Pyruvate <=> ADP + Phosphoenolpyruvate (R00200, EC 2.7.1.40). Catalysed by pyruvate kinase: Glo7428_0560.

## Glycine cleavage system (module M00621, complete in this genome)
Step 1: Glycine + Lipoylprotein <=> [Protein]-S8-aminomethyldihydrolipoyllysine + CO2 (R03425, EC 1.4.4.2). Catalysed by glycine cleavage system P protein (glycine dehydrogenase): Glo7428_3656.
Step 2: [Protein]-S8-aminomethyldihydrolipoyllysine + Tetrahydrofolate <=> Dihydrolipoylprotein + 5,10-Methylenetetrahydrofolate + Ammonia (R04125, EC 2.1.2.10). Catalysed by glycine cleavage system T protein (aminomethyltransferase): Glo7428_3658.
Step 3: Dihydrolipoylprotein => Lipoylprotein. Dihydrolipoylprotein + NAD+ <=> Lipoylprotein + NADH + H+ (R03815, EC 1.8.1.4). Catalysed by dihydrolipoyl dehydrogenase: Glo7428_3189.
Step 4: From the substrate of step 2: Glycine + Tetrahydrofolate => Ammonia + 5,10-Methylenetetrahydrofolate. Glycine + Tetrahydrofolate + NAD+ <=> 5,10-Methylenetetrahydrofolate + Ammonia + CO2 + NADH + H+ (R01221, EC 1.4.1.27). Catalysed by glycine cleavage system P protein (glycine dehydrogenase): Glo7428_3656; dihydrolipoyl dehydrogenase: Glo7428_3189; glycine cleavage system T protein (aminomethyltransferase): Glo7428_3658; glycine cleavage system H protein: Glo7428_3657.

## Citrate cycle, first carbon oxidation, oxaloacetate => 2-oxoglutarate (module M00010, complete in this genome)
Step 1: Oxaloacetate + Acetyl-CoA <=> Citrate. Citrate + CoA <=> Acetyl-CoA + H2O + Oxaloacetate (R00351, EC 2.3.3.1, 2.3.3.5). Catalysed by citrate synthase: Glo7428_1192.
Step 2: Citrate => Isocitrate. Citrate <=> cis-Aconitate + H2O (R01325, EC 4.2.1.3). Catalysed by aconitate hydratase 2 / 2-methylisocitrate dehydratase: Glo7428_0079. Then: Isocitrate <=> cis-Aconitate + H2O (R01900, EC 4.2.1.3). Catalysed by aconitate hydratase 2 / 2-methylisocitrate dehydratase: Glo7428_0079. Alternatively: Citrate <=> Isocitrate (R01324, EC 4.2.1.3). Catalysed by aconitate hydratase 2 / 2-methylisocitrate dehydratase: Glo7428_0079.
Step 3: Isocitrate => 2-Oxoglutarate. Isocitrate + NADP+ <=> Oxalosuccinate + NADPH + H+ (R01899, EC 1.1.1.42). Catalysed by isocitrate dehydrogenase: Glo7428_3583. Then: Oxalosuccinate <=> 2-Oxoglutarate + CO2 (R00268, EC 1.1.1.42). Catalysed by isocitrate dehydrogenase: Glo7428_3583. Alternatively: Isocitrate + NADP+ <=> 2-Oxoglutarate + CO2 + NADPH + H+ (R00267, EC 1.1.1.42). Catalysed by isocitrate dehydrogenase: Glo7428_3583.

## Cysteine biosynthesis, serine => cysteine (module M00021, complete in this genome)
Step 1: L-Serine => O-Acetyl-L-serine. L-Serine + Acetyl-CoA <=> O-Acetyl-L-serine + CoA (R00586, EC 2.3.1.30). Catalysed by serine O-acetyltransferase: Glo7428_4672.
Step 2: O-Acetyl-L-serine + Hydrogen sulfide => L-Cysteine. O-Acetyl-L-serine + Hydrogen sulfide <=> L-Cysteine + Acetate (R00897, EC 2.5.1.47). Catalysed by cysteine synthase: Glo7428_0994, Glo7428_3786.

## CAM (Crassulacean acid metabolism), dark (module M00168, complete in this genome)
Step 1: Phosphoenolpyruvate + CO2 => Oxaloacetate. Orthophosphate + Oxaloacetate <=> H2O + Phosphoenolpyruvate + CO2 (R00345, EC 4.1.1.31). Catalysed by phosphoenolpyruvate carboxylase: Glo7428_3645.
Step 2: Oxaloacetate <=> (S)-Malate. (S)-Malate + NAD+ <=> Oxaloacetate + NADH + H+ (R00342, EC 1.1.1.37). Catalysed by malate dehydrogenase: Glo7428_0432.

## Photorespiration (module M00532, partly present)
Step 1: D-Ribulose 1,5-bisphosphate => 2-Phosphoglycolate + 3-Phospho-D-glycerate. D-Ribulose 1,5-bisphosphate + Oxygen <=> 3-Phospho-D-glycerate + 2-Phosphoglycolate (R03140, EC 4.1.1.39). Catalysed by ribulose-bisphosphate carboxylase large chain: Glo7428_1042; ribulose-bisphosphate carboxylase small chain: Glo7428_1044.
Step 2: 2-Phosphoglycolate => Glycolate. Reaction R01334. No gene is listed for this step.
Step 3: Glycolate + Oxygen => Glyoxylate + Hydrogen peroxide. Reaction R00475. No gene is listed for this step.
Step 4: Hydrogen peroxide => Oxygen. 2 Hydrogen peroxide <=> Oxygen + 2 H2O (R00009, EC 1.11.1.6). Catalysed by catalase: Glo7428_1479, Glo7428_4590.
Step 5: From the product of step 3: Glyoxylate + L-Glutamate => 2-Oxoglutarate + Glycine. Glycine + 2-Oxoglutarate <=> Glyoxylate + L-Glutamate (R00372, EC 2.6.1.44). Catalysed by alanine-glyoxylate transaminase / serine-glyoxylate transaminase / serine-pyruvate transaminase: Glo7428_2039.
  Alternative to step 5: Glyoxylate => Glycine. L-Alanine + Glyoxylate <=> Pyruvate + Glycine (R00369, EC 2.6.1.44). Catalysed by alanine-glyoxylate transaminase / serine-glyoxylate transaminase / serine-pyruvate transaminase: Glo7428_2039.
Step 6: Glycine => L-Serine. 5,10-Methylenetetrahydrofolate + Glycine + H2O <=> Tetrahydrofolate + L-Serine (R00945, EC 2.1.2.1). Catalysed by glycine hydroxymethyltransferase: Glo7428_2937.
Step 7: L-Serine + Glyoxylate <=> Hydroxypyruvate + Glycine (R00588, EC 2.6.1.45). Catalysed by alanine-glyoxylate transaminase / serine-glyoxylate transaminase / serine-pyruvate transaminase: Glo7428_2039.
Step 8: Hydroxypyruvate => D-Glycerate. Reaction R01388 or R01392. No gene is listed for this step.
Step 9: D-Glycerate => 3-Phospho-D-glycerate. ATP + D-Glycerate <=> ADP + 3-Phospho-D-glycerate (R01514, EC 2.7.1.31). Catalysed by D-glycerate 3-kinase: Glo7428_2519.
Step 10: From the product of step 7: Glycine => Ammonia. Reaction R01221 (Glo7428_3656, Glo7428_3189, Glo7428_3658, Glo7428_3657), as in step 4 of module M00621.

## Citrate cycle (TCA cycle, Krebs cycle) (module M00009, partly present)
Step 1: Acetyl-CoA + Oxaloacetate <=> Citrate. Reaction R00351 (Glo7428_1192), as in step 1 of module M00010.
Step 2: Citrate => Isocitrate. Reaction R01325 (Glo7428_0079), as in step 2 of module M00010. Then: Reaction R01900 (Glo7428_0079), as in step 2 of module M00010. Alternatively: Reaction R01324 (Glo7428_0079), as in step 2 of module M00010.
Step 3: Isocitrate => 2-Oxoglutarate. Reaction R01899 (Glo7428_3583), as in step 3 of module M00010. Then: Reaction R00268 (Glo7428_3583), as in step 3 of module M00010. Alternatively: Reaction R00267 (Glo7428_3583), as in step 3 of module M00010.
Step 4: 2-Oxoglutarate + Enzyme N6-(lipoyl)lysine => [Dihydrolipoyllysine-residue succinyltransferase] S-succinyldihydrolipoyllysine. Reaction R00621 then R03316 or R01700. No gene is listed for this step.
Step 5: [Dihydrolipoyllysine-residue succinyltransferase] S-succinyldihydrolipoyllysine => Succinyl-CoA + Enzyme N6-(dihydrolipoyl)lysine. Reaction R02570. No gene is listed for this step.
Step 6: Enzyme N6-(dihydrolipoyl)lysine => Enzyme N6-(lipoyl)lysine. Enzyme N6-(dihydrolipoyl)lysine + NAD+ <=> Enzyme N6-(lipoyl)lysine + NADH + H+ (R07618, EC 1.8.1.4). Catalysed by dihydrolipoyl dehydrogenase: Glo7428_3189.
Step 7: Succinyl-CoA <=> Succinate. ATP + Succinate + CoA <=> ADP + Orthophosphate + Succinyl-CoA (R00405, EC 6.2.1.5). Catalysed by succinyl-CoA synthetase alpha subunit: Glo7428_2637; succinyl-CoA synthetase beta subunit: Glo7428_2636.
Step 8: Succinate <=> Fumarate. Quinone + Succinate <=> Hydroquinone + Fumarate (R02164, EC 1.3.5.1). Catalysed by succinate dehydrogenase flavoprotein subunit: Glo7428_2328; succinate dehydrogenase iron-sulfur subunit: Glo7428_1865; succinate dehydrogenase cytochrome b subunit: Glo7428_1370.
Step 9: Fumarate <=> (S)-Malate. Reaction R01082. No gene is listed for this step.
Step 10: (S)-Malate <=> Oxaloacetate. Reaction R00342 (Glo7428_0432), as in step 2 of module M00168.

## Further reactions
  Acetyl-CoA => Malonyl-CoA. ATP + Acetyl-CoA + HCO3- <=> ADP + Orthophosphate + Malonyl-CoA (R00742, EC 6.4.1.2). Catalysed by acetyl-CoA carboxylase, biotin carboxylase subunit: Glo7428_1859; acetyl-CoA carboxylase carboxyl transferase subunit alpha: Glo7428_0152; acetyl-CoA carboxylase carboxyl transferase subunit beta: Glo7428_2648; acetyl-CoA carboxylase biotin carboxyl carrier protein: Glo7428_0598.
  Pyruvate => Phosphoenolpyruvate. ATP + Pyruvate + H2O <=> AMP + Phosphoenolpyruvate + Orthophosphate (R00199, EC 2.7.9.2). Catalysed by pyruvate, water dikinase: Glo7428_0224, Glo7428_0387, Glo7428_2421, Glo7428_4682.
  Acetoacetyl-CoA <=> (R)-3-Hydroxybutanoyl-CoA. (R)-3-Hydroxybutanoyl-CoA + NADP+ <=> Acetoacetyl-CoA + NADPH + H+ (R01977, EC 1.1.1.36). Catalysed by acetoacetyl-CoA reductase: Glo7428_2986.
  (S)-Malate <=> Pyruvate. (S)-Malate + NAD+ <=> Pyruvate + CO2 + NADH + H+ (R00214, EC 1.1.1.38). Catalysed by malate dehydrogenase (oxaloacetate-decarboxylating): Glo7428_1575.
  Acetate <=> Acetyl phosphate. ATP + Acetate <=> ADP + Acetyl phosphate (R00315, EC 2.7.2.1). Catalysed by acetate kinase: Glo7428_3904.
  10-Formyltetrahydrofolate => 5,10-Methenyltetrahydrofolate. 5,10-Methenyltetrahydrofolate + H2O <=> 10-Formyltetrahydrofolate + H+ (R01655, EC 3.5.4.9). Catalysed by methylenetetrahydrofolate dehydrogenase (NADP+) / methenyltetrahydrofolate cyclohydrolase: Glo7428_1089.
  5,10-Methenyltetrahydrofolate => 5,10-Methylenetetrahydrofolate. 5,10-Methylenetetrahydrofolate + NADP+ <=> 5,10-Methenyltetrahydrofolate + NADPH (R01220, EC 1.5.1.5). Catalysed by methylenetetrahydrofolate dehydrogenase (NADP+) / methenyltetrahydrofolate cyclohydrolase: Glo7428_1089.
  5,10-Methylenetetrahydrofolate => 5-Methyltetrahydrofolate. 5-Methyltetrahydrofolate + NAD+ <=> 5,10-Methylenetetrahydrofolate + NADH + H+ (R07168, EC 1.5.1.54). Catalysed by methylenetetrahydrofolate reductase (NADH): Glo7428_0654, Glo7428_4823.
  3-Oxopropanoate => Acetyl-CoA. 3-Oxopropanoate + CoA + NAD+ <=> Acetyl-CoA + CO2 + NADH + H+ (R00705, EC 1.2.1.18, 1.2.1.27). Catalysed by malonate-semialdehyde dehydrogenase (acetylating) / methylmalonate-semialdehyde dehydrogenase: Glo7428_3198.
  3-Oxopropanoate => Acetyl-CoA. 3-Oxopropanoate + CoA + NADP+ <=> Acetyl-CoA + CO2 + NADPH + H+ (R00706, EC 1.2.1.18). Catalysed by malonate-semialdehyde dehydrogenase (acetylating) / methylmalonate-semialdehyde dehydrogenase: Glo7428_3198.
  2-Dehydro-3-deoxy-6-phospho-D-gluconate <=> D-Glyceraldehyde 3-phosphate + Pyruvate (R05605, EC 4.1.2.14). Catalysed by 2-dehydro-3-deoxyphosphogluconate aldolase / (4S)-4-hydroxy-2-oxoglutarate aldolase: Glo7428_2184.
  3-Phospho-D-glycerate => 3-Phosphonooxypyruvate. 3-Phospho-D-glycerate + NAD+ <=> 3-Phosphonooxypyruvate + NADH + H+ (R01513, EC 1.1.1.95). Catalysed by D-3-phosphoglycerate dehydrogenase / 2-oxoglutarate reductase: Glo7428_0234.
  D-Ribose 5-phosphate <=> 5-Phospho-alpha-D-ribose 1-diphosphate. ATP + D-Ribose 5-phosphate <=> AMP + 5-Phospho-alpha-D-ribose 1-diphosphate (R01049, EC 2.7.6.1). Catalysed by ribose-phosphate pyrophosphokinase: Glo7428_4719.
  2-Oxoglutarate <=> L-Glutamate. L-Glutamate + NADP+ + H2O <=> 2-Oxoglutarate + Ammonia + NADPH + H+ (R00248, EC 1.4.1.3). Catalysed by glutamate dehydrogenase (NAD(P)+): Glo7428_1595.
  (Z)-But-2-ene-1,2,3-tricarboxylate <=> (2S,3R)-3-Hydroxybutane-1,2,3-tricarboxylate. (2S,3R)-3-Hydroxybutane-1,2,3-tricarboxylate <=> (Z)-But-2-ene-1,2,3-tricarboxylate + H2O (R04425, EC 4.2.1.99). Catalysed by aconitate hydratase 2 / 2-methylisocitrate dehydratase: Glo7428_0079.
  Pyruvate => Acetyl-CoA. Pyruvate + CoA + NAD+ <=> Acetyl-CoA + CO2 + NADH + H+ (R00209, EC 1.2.1.104). Catalysed by pyruvate dehydrogenase E1 component subunit alpha: Glo7428_1627; pyruvate dehydrogenase E1 component subunit beta: Glo7428_2329; dihydrolipoyl dehydrogenase: Glo7428_3189; pyruvate dehydrogenase E2 component (dihydrolipoyllysine-residue acetyltransferase): Glo7428_3260.
  2-Oxoglutarate => Succinyl-CoA. 2-Oxoglutarate + CoA + NAD+ <=> Succinyl-CoA + CO2 + NADH + H+ (R08549, EC 1.2.1.105). Catalysed by dihydrolipoyl dehydrogenase: Glo7428_3189.
  alpha-D-Glucose 6-phosphate <=> beta-D-Fructose 6-phosphate (R02740, EC 5.3.1.9). Catalysed by glucose-6-phosphate isomerase: Glo7428_4267.
  L-Serine => Ammonia + Pyruvate. L-Serine <=> Pyruvate + Ammonia (R00220, EC 4.3.1.19). Catalysed by threonine dehydratase: Glo7428_1729.
  D-Gluconic acid => 6-Phospho-D-gluconate. ATP + D-Gluconic acid <=> ADP + 6-Phospho-D-gluconate (R01737, EC 2.7.1.12). Catalysed by gluconokinase: Glo7428_2296.
  Formaldehyde => Formate. S-Formylglutathione + H2O <=> Formate + Glutathione (R00527, EC 3.1.2.12). Catalysed by S-formylglutathione hydrolase: Glo7428_2041.
  Formaldehyde => Formate. S-(Hydroxymethyl)glutathione + NAD+ <=> S-Formylglutathione + NADH + H+ (R06983, EC 1.1.1.284). Catalysed by S-(hydroxymethyl)glutathione dehydrogenase / alcohol dehydrogenase: Glo7428_2044.
  Formamide => Formate + Ammonia. Formamide + H2O <=> Formate + Ammonia (R00524, EC 3.5.1.49). Catalysed by formamidase: Glo7428_0509, Glo7428_3614.
  Links beta-D-Glucose and D-Glucono-1,5-lactone. beta-D-Glucose + NAD+ <=> D-Glucono-1,5-lactone + NADH + H+ (R01520, EC 1.1.1.47). Catalysed by glucose 1-dehydrogenase: Glo7428_3808.
  D-Glucono-1,5-lactone => D-Gluconic acid. D-Glucono-1,5-lactone + H2O <=> D-Gluconic acid (R01519, EC 3.1.1.17). Catalysed by gluconolactonase: Glo7428_0088.
  Links beta-D-Glucose and D-Glucono-1,5-lactone. beta-D-Glucose + NADP+ <=> D-Glucono-1,5-lactone + NADPH + H+ (R01521, EC 1.1.1.47). Catalysed by glucose 1-dehydrogenase: Glo7428_3808.

## Modules complete in this genome
  Cysteine biosynthesis, serine => cysteine (M00021)
  Citrate cycle, first carbon oxidation, oxaloacetate => 2-oxoglutarate (M00010)
  Glycolysis, core module involving three-carbon compounds (M00002)
  Pentose phosphate pathway (Pentose phosphate cycle) (M00004)
  PRPP biosynthesis, ribose-5P => PRPP (M00005)
  Pentose phosphate pathway, oxidative phase, glucose-6P => ribulose-5P (M00006)
  Glycolysis (Embden-Meyerhof pathway), glucose => pyruvate (M00001)
  Pentose phosphate pathway, non-oxidative phase, fructose-6P => ribose-5P (M00007)
  Glycine cleavage system (M00621)
  CAM (Crassulacean acid metabolism), dark (M00168)
  Pyruvate oxidation, pyruvate => acetyl-CoA (M00307)
  Reductive pentose phosphate cycle (Calvin cycle) (M00165)
